Tetrahydrobiopterin metabolism in Escherichia coli KTE57
Subsystem of AGORA2 Escherichia coli KTE57, a genome-scale metabolic model of Escherichia coli KTE57, version 2.01. It holds 3 reactions and 2 genes.

- 6,7-dihydrobiopterin + H+ + NADH -> NAD+ + 5,6,7,8-tetrahydrobiopterin in the cytosol. 6, 7-Dihydropteridine Reductase (EC 1.5.1.34), encoded by A1SM_RS14510.
- GTP + H2O -> 7,8-dihydroneopterin 3-triphosphate(4-) + Formate + H+ in the cytosol. GTP Cyclohydrolase I (EC 3.5.4.16), encoded by 1182664.3.3773_1.peg.
- 6,7-dihydrobiopterin + H+ + NADPH -> NADP+ + 5,6,7,8-tetrahydrobiopterin in the cytosol. NADPH:6, 7-Dihydropteridine Oxidoreductase Ec:1.5.1.34, encoded by A1SM_RS14510.

Genes: A1SM_RS14510, 1182664.3.3773_1.peg